Glycerophospholipid metabolism in Bifidobacterium adolescentis DSM 20087
Subsystem of AGORA2 Bifidobacterium adolescentis DSM 20087, a genome-scale metabolic model of Bifidobacterium adolescentis DSM 20087, version 2.01. It holds 112 reactions and 9 genes.

- 1-tetradecanoyl-sn-glycerol 3-phosphate + Tetradecanoyl-CoA (n-C14:0CoA) => Coenzyme A + 1,2-ditetradecanoyl-sn-glycerol 3-phosphate in the cytosol. myristoyl-1-acylglycerol-3-phosphate O-acyltransferase (EC 2.3.1.51), encoded by T509_RS04355 or T509_RS02415. MetaNetX MNXR94333.
- CTP + proton + 1,2-ditetradecanoyl-sn-glycerol 3-phosphate => CDP-1,2-ditetradecanoylglycerol + Diphosphate in the cytosol. CDP-diacylglycerol synthetase (n-C14:0) (EC 2.7.7.41), encoded by T509_RS05765. MetaNetX MNXR82152.
- CDP-1,2-ditetradecanoylglycerol + Glycerol 3-phosphate => CMP + proton + Phosphatidylglycerophosphate (ditetradecanoyl, n-C14:0) in the cytosol. Phosphatidylglycerol synthase (n-C14:0) (EC 2.7.8.5), encoded by T509_RS05710 or T509_RS05685 or T509_RS04300. MetaNetX MNXR69693.
- 1-hexadecanoyl-sn-glycerol 3-phosphate + Palmitoyl-CoA (n-C16:0CoA) => Coenzyme A + 1,2-dihexadecanoyl-sn-glycerol 3-phosphate in the cytosol. palmitoyl-1-acylglycerol-3-phosphate O-acyltransferase (EC 2.3.1.51), encoded by T509_RS02415 or T509_RS04355. MetaNetX MNXR94332.
- CTP + proton + 1,2-dihexadecanoyl-sn-glycerol 3-phosphate => CDP-1,2-dihexadecanoylglycerol + Diphosphate in the cytosol. CDP-diacylglycerol synthetase (n-C16:0) (EC 2.7.7.41), encoded by T509_RS05765. MetaNetX MNXR82153.
- CDP-1,2-dihexadecanoylglycerol + Glycerol 3-phosphate => CMP + proton + Phosphatidylglycerophosphate (dihexadecanoyl, n-C16:0) in the cytosol. Phosphatidylglycerol synthase (n-C16:0) (EC 2.7.8.5), encoded by T509_RS05685 or T509_RS05710 or T509_RS04300. MetaNetX MNXR69695.
- 1-anteisopentadecanoyl-sn-glycerol 3-phosphate (12-methyl-tetradecanoyl, anteiso-C15) + fa4coa,Anteiso-C15:0 CoA Anteisopentadecanoyl-CoA => Coenzyme A + proton + 1,2-dianteisopentadecanoyl-sn-glycerol 3-phosphate (12-methyl-tetradecanoyl, anteiso-C15) in the cytosol. anteisopentadecanoyl-1-acylglycerol-3-phosphate O-acyltransferase (EC 2.3.1.51), encoded by T509_RS04355 or T509_RS02415. MetaNetX MNXR28675.
- CTP + proton + 1,2-dianteisopentadecanoyl-sn-glycerol 3-phosphate (12-methyl-tetradecanoyl, anteiso-C15) => CDP-1,2-dianteisopentadecanoylglycerol (12-methyl-tetradecanoyl, anteiso-C15) + Diphosphate in the cytosol. anteisopentadecanoyl-phosphatidate cytidylyltransferase (EC 2.7.7.41), encoded by T509_RS05765. MetaNetX MNXR80505.
- CDP-1,2-dianteisopentadecanoylglycerol (12-methyl-tetradecanoyl, anteiso-C15) + Glycerol 3-phosphate => CMP + proton + Phosphatidylglycerophosphate (12-methyl-tetradecanoyl, anteiso-C15) in the cytosol. anteisopentadecanoyl-CDPdiacylglycerolsn-glycerol-3-phosphate 3-phosphatidyltransferase (EC 2.7.8.5), encoded by T509_RS04300 or T509_RS05685 or T509_RS05710. MetaNetX MNXR28720.
- 1-isotetradecanoyl-sn-glycerol 3-phosphate (12-methyl-tridecanoyl, iso-C14) + fa1coa,Iso-C14:0 CoA Isotetradecanoyl-CoA => Coenzyme A + proton + 1,2-diisotetradecanoyl-sn-glycerol 3-phosphate (12-methyl-tridecanoyl, iso-C14) in the cytosol. isotetradecanoyl-1-acylglycerol-3-phosphate O-acyltransferase (EC 2.3.1.51), encoded by T509_RS04355 or T509_RS02415. MetaNetX MNXR28673.
- CTP + proton + 1,2-diisotetradecanoyl-sn-glycerol 3-phosphate (12-methyl-tridecanoyl, iso-C14) => CDP-1,2-diisotetradecanoylglycerol (12-methyl-tridecanoyl, iso-C14) + Diphosphate in the cytosol. isotetradecanoyl-phosphatidate cytidylyltransferase (EC 2.7.7.41), encoded by T509_RS05765. MetaNetX MNXR80503.
- CDP-1,2-diisotetradecanoylglycerol (12-methyl-tridecanoyl, iso-C14) + Glycerol 3-phosphate => CMP + proton + Phosphatidylglycerophosphate (12-methyltridecanoyl, iso-C14) in the cytosol. isotetradecanoyl-CDPdiacylglycerolsn-glycerol-3-phosphate 3-phosphatidyltransferase (EC 2.7.8.5), encoded by T509_RS05710 or T509_RS05685 or T509_RS04300. MetaNetX MNXR28718.
- 1-isopentadecanoyl-sn-glycerol 3-phosphate (13-methyl-tetradecanoyl, iso-C15) + fa3coa,Iso-C15:0 CoA Isopentadecanoyl-CoA => Coenzyme A + proton + 1,2-diisopentadecanoyl-sn-glycerol 3-phosphate (13-methyl-tetradecanoyl, iso-C15) in the cytosol. isopentadecanoyl-1-acylglycerol-3-phosphate O-acyltransferase (EC 2.3.1.51), encoded by T509_RS02415 or T509_RS04355. MetaNetX MNXR28674.
- CTP + proton + 1,2-diisopentadecanoyl-sn-glycerol 3-phosphate (13-methyl-tetradecanoyl, iso-C15) => CDP-1,2-diisopentadecanoylglycerol (13-methyl-tetradecanoyl, iso-C15) + Diphosphate in the cytosol. isopentadecanoyl-phosphatidate cytidylyltransferase (EC 2.7.7.41), encoded by T509_RS05765. MetaNetX MNXR80504.
- CDP-1,2-diisopentadecanoylglycerol (13-methyl-tetradecanoyl, iso-C15) + Glycerol 3-phosphate => CMP + proton + Phosphatidylglycerophosphate (13-methyltetradecanoyl, iso-C15) in the cytosol. isopentadecanoyl-CDPdiacylglycerolsn-glycerol-3-phosphate 3-phosphatidyltransferase (EC 2.7.8.5), encoded by T509_RS05685 or T509_RS05710 or T509_RS04300. MetaNetX MNXR28719.
- 1-isohexadecanoyl-sn-glycerol 3-phosphate (14-methyl-pentadecanoyl, iso-C16) + fa6coa,Iso-C16:0 CoA Isohexadecanoyl-CoA => Coenzyme A + proton + 1,2-diisohexadecanoyl-sn-glycerol 3-phosphate (14-methyl-pentadecanoyl, iso-C16) in the cytosol. isohexadecanoyl-1-acylglycerol-3-phosphate O-acyltransferase (EC 2.3.1.51), encoded by T509_RS04355 or T509_RS02415. MetaNetX MNXR28676.
- CTP + proton + 1,2-diisohexadecanoyl-sn-glycerol 3-phosphate (14-methyl-pentadecanoyl, iso-C16) => CDP-1,2-diisohexadecanoylglycerol (14-methyl-pentadecanoyl, iso-C16) + Diphosphate in the cytosol. isohexadecanoyl-phosphatidate cytidylyltransferase (EC 2.7.7.41), encoded by T509_RS05765. MetaNetX MNXR80506.
- CDP-1,2-diisohexadecanoylglycerol (14-methyl-pentadecanoyl, iso-C16) + Glycerol 3-phosphate => CMP + proton + Phosphatidylglycerophosphate (14-methylpentadecanoyl, iso-C16) in the cytosol. isohexadecanoyl-CDPdiacylglycerolsn-glycerol-3-phosphate 3-phosphatidyltransferase (EC 2.7.8.5), encoded by T509_RS05685 or T509_RS05710 or T509_RS04300. MetaNetX MNXR28721.
- 1-acyl-sn-glycerol 3-phosphate(2-) + Dodecanoyl-ACP (n-C12:0ACP) => acyl carrier protein + 1,2-didodecanoyl-sn-glycerol 3-phosphate in the cytosol. 1-tetradecanoyl-sn-glycerol 3-phosphate O-acyltransferase (n-C12:0) (EC 2.3.1.51), encoded by T509_RS02415 or T509_RS04355. MetaNetX MNXR68311.
- CTP + proton + 1,2-didodecanoyl-sn-glycerol 3-phosphate => CDP-1,2-didodecanoylglycerol + Diphosphate in the cytosol. CDP-diacylglycerol synthetase (n-C12:0) (EC 2.7.7.41), encoded by T509_RS05765. MetaNetX MNXR68647.
- CDP-1,2-didodecanoylglycerol + Glycerol 3-phosphate => CMP + proton + Phosphatidylglycerophosphate (didodecanoyl, n-C12:0) in the cytosol. Phosphatidylglycerol synthase (n-C12:0) (EC 2.7.8.5), encoded by T509_RS04300 or T509_RS05710 or T509_RS05685. MetaNetX MNXR69692.
- 1-tetradecanoyl-sn-glycerol 3-phosphate + Myristoyl-ACP (n-C14:0ACP) => acyl carrier protein + 1,2-ditetradecanoyl-sn-glycerol 3-phosphate in the cytosol. 1-tetradecanoyl-sn-glycerol 3-phosphate O-acyltransferase (n-C14:0) (EC 2.3.1.51), encoded by T509_RS02415 or T509_RS04355. MetaNetX MNXR81582.
- 1-tetradec-7-enoyl-sn-glycerol 3-phosphate + cis-tetradec-7-enoyl-[acyl-carrier protein] (n-C14:1) => acyl carrier protein + 1,2-ditetradec-7-enoyl-sn-glycerol 3-phosphate in the cytosol. 1-tetradec-7-enoyl-sn-glycerol 3-phosphate O-acyltransferase (n-C14:1) (EC 2.3.1.51), encoded by T509_RS04355 or T509_RS02415. MetaNetX MNXR68313.
- CTP + proton + 1,2-ditetradec-7-enoyl-sn-glycerol 3-phosphate => CDP-1,2-ditetradec-7-enoylglycerol + Diphosphate in the cytosol. CDP-diacylglycerol synthetase (n-C14:1) (EC 2.7.7.41), encoded by T509_RS05765. MetaNetX MNXR68649.
- CDP-1,2-ditetradec-7-enoylglycerol + Glycerol 3-phosphate => CMP + proton + Phosphatidylglycerophosphate (ditetradec-7-enoyl, n-C14:1) in the cytosol. Phosphatidylglycerol synthase (n-C14:1) (EC 2.7.8.5), encoded by T509_RS05710 or T509_RS05685 or T509_RS04300. MetaNetX MNXR69694.
- 1-hexadecanoyl-sn-glycerol 3-phosphate + Palmitoyl-ACP (n-C16:0ACP) => acyl carrier protein + 1,2-dihexadecanoyl-sn-glycerol 3-phosphate in the cytosol. 1-hexadecanoyl-sn-glycerol 3-phosphate O-acyltransferase (n-C16:0) (EC 2.3.1.51), encoded by T509_RS02415 or T509_RS04355. MetaNetX MNXR81583.
- 1-hexadec-9-enoyl-sn-glycerol 3-phosphate + cis-hexadec-9-enoyl-[acyl-carrier protein] (n-C16:1) => acyl carrier protein + 1,2-dihexadec-9-enoyl-sn-glycerol 3-phosphate in the cytosol. 1-hexadec-7-enoyl-sn-glycerol 3-phosphate O-acyltransferase (n-C16:1) (EC 2.3.1.51), encoded by T509_RS02415 or T509_RS04355. MetaNetX MNXR81585.
- CTP + proton + 1,2-dihexadec-9-enoyl-sn-glycerol 3-phosphate => CDP-1,2-dihexadec-9-enoylglycerol + Diphosphate in the cytosol. CDP-diacylglycerol synthetase (n-C16:1) (EC 2.7.7.41), encoded by T509_RS05765. MetaNetX MNXR68652.
- CDP-1,2-dihexadec-9-enoylglycerol + Glycerol 3-phosphate => CMP + proton + Phosphatidylglycerophosphate (dihexadec-9-enoyl, n-C16:1) in the cytosol. Phosphatidylglycerol synthase (n-C16:1) (EC 2.7.8.5), encoded by T509_RS05685 or T509_RS05710 or T509_RS04300. MetaNetX MNXR69697.
- 1-octadec-11-enoyl-sn-glycerol 3-phosphate + cis-octadec-11-enoyl-[acyl-carrier protein] (n-C18:1) => acyl carrier protein + 1,2-dioctadec-11-enoyl-sn-glycerol 3-phosphate in the cytosol. 1-octadec-7-enoyl-sn-glycerol 3-phosphate O-acyltransferase (n-C18:1) (EC 2.3.1.51), encoded by T509_RS02415 or T509_RS04355. MetaNetX MNXR81588.
- CTP + proton + 1,2-dioctadec-11-enoyl-sn-glycerol 3-phosphate => CDP-1,2-dioctadec-11-enoylglycerol + Diphosphate in the cytosol. CDP-diacylglycerol synthetase (n-C18:1) (EC 2.7.7.41), encoded by T509_RS05765. MetaNetX MNXR68654.
- CDP-1,2-dioctadec-11-enoylglycerol + Glycerol 3-phosphate => CMP + proton + Phosphatidylglycerophosphate (dioctadec-11-enoyl, n-C18:1) in the cytosol. Phosphatidylglycerol synthase (n-C18:1) (EC 2.7.8.5), encoded by T509_RS04300 or T509_RS05710 or T509_RS05685. MetaNetX MNXR69699.
- sn-Glycero-3-phosphocholine + Water => Choline + Glycerol 3-phosphate + proton in the cytosol. Glycerophosphodiester Phosphodiesterase (Glycerophosphocholine) (EC 3.1.4.2, 3.1.4.46), encoded by T509_RS02715. Rhea 16064; KEGG R01030; MetaNetX MNXR100410.
- Glycerol 3-phosphate + Octadecanoyl-ACP (n-C18:0ACP) => 1-octadecanoyl-sn-glycerol 3-phosphate + acyl carrier protein in the cytosol. glycerol-3-phosphate acyltransferase (C18:0) (EC 2.3.1.15), no gene assigned. MetaNetX MNXR82926.
- 1-octadecanoyl-sn-glycerol 3-phosphate + Stearoyl-CoA (n-C18:0CoA) => Coenzyme A + 1,2-dioctadecanoyl-sn-glycerol 3-phosphate in the cytosol. stearoyl-1-acylglycerol-3-phosphate O-acyltransferase (EC 2.3.1.51), encoded by T509_RS04355 or T509_RS02415. MetaNetX MNXR94334.
- CTP + proton + 1,2-dioctadecanoyl-sn-glycerol 3-phosphate => CDP-1,2-dioctadecanoylglycerol + Diphosphate in the cytosol. CDP-diacylglycerol synthetase (n-C18:0) (EC 2.7.7.41), encoded by T509_RS05765. MetaNetX MNXR82154.
- CDP-1,2-dioctadecanoylglycerol + Glycerol 3-phosphate => CMP + proton + Phosphatidylglycerophosphate (dioctadecanoyl, n-C18:0) in the cytosol. Phosphatidylglycerol synthase (n-C18:0) (EC 2.7.8.5), encoded by T509_RS04300 or T509_RS05685 or T509_RS05710. MetaNetX MNXR69698.
- Water + Phosphatidylglycerophosphate (dioctadecanoyl, n-C18:0) => Phosphatidylglycerol (dioctadecanoyl, n-C18:0) + hydrogenphosphate in the cytosol. phosphatidylglycerol phosphate phosphatase (n-C18:0) (EC 3.1.3.27), no gene assigned. MetaNetX MNXR69686.
- 2 Phosphatidylglycerol (dioctadecanoyl, n-C18:0) <=> cardiolipin (tetraoctadecanoyl, n-C18:0) + Glycerol in the cytosol. stearoyl-cardiolipin synthase (EC 2.7.8.-), no gene assigned. MetaNetX MNXR80555.
- 2 Phosphatidylglycerol (14-methyl-hexadecanoyl, anteiso-C17) <=> cardiolipin (14-methyl-hexadecanoyl, anteiso-C17) + Glycerol in the cytosol. anteisoheptadecanoyl-cardiolipin synthase (EC 2.7.8.-), no gene assigned. MetaNetX MNXR80557.
- 2 Phosphatidylglycerol (15-methyl-hexadecanoyl, iso-C17) <=> cardiolipin (15-methyl-hexadecanoyl, iso-C17) + Glycerol in the cytosol. isoheptadecanoyl-cardiolipin synthase (EC 2.7.8.-), no gene assigned. MetaNetX MNXR80556.
- ATP + Glycerol => ADP + Glycerol 3-phosphate + proton in the cytosol. Glycerol Kinase (EC 2.7.1.30), no gene assigned. Rhea 21647; KEGG R00847; MetaNetX MNXR100348.
- fa12coa,Anteiso-C17:0 CoA Anteisoheptadecanoyl-CoA + Glycerol 3-phosphate => 1-anteisoheptadecanoyl-sn-glycerol 3-phosphate (14-methyl-hexadecanoyl, anteiso-C17) + Coenzyme A in the cytosol. anteisoheptadecanoyl-glycerol-3-phosphate O-acyltransferase (EC 2.3.1.15), no gene assigned. MetaNetX MNXR28663.
- 1-anteisoheptadecanoyl-sn-glycerol 3-phosphate (14-methyl-hexadecanoyl, anteiso-C17) + fa12coa,Anteiso-C17:0 CoA Anteisoheptadecanoyl-CoA => Coenzyme A + 1,2-dianteisoheptadecanoyl-sn-glycerol 3-phosphate (14-methyl-hexadecanoyl, anteiso-C17) in the cytosol. anteisoheptadecanoyl-1-acylglycerol-3-phosphate O-acyltransferase (EC 2.3.1.51), encoded by T509_RS04355 or T509_RS02415. MetaNetX MNXR28671.
- CTP + proton + 1,2-dianteisoheptadecanoyl-sn-glycerol 3-phosphate (14-methyl-hexadecanoyl, anteiso-C17) => CDP-1,2-dianteisoheptadecanoylglycerol (14-methyl-hexadecanoyl, anteiso-C17) + Diphosphate in the cytosol. anteisoheptadecanoyl-phosphatidate cytidylyltransferase (EC 2.7.7.41), encoded by T509_RS05765. MetaNetX MNXR80502.
- CDP-1,2-dianteisoheptadecanoylglycerol (14-methyl-hexadecanoyl, anteiso-C17) + Glycerol 3-phosphate => CMP + proton + Phosphatidylglycerophosphate (14-methyl-hexadecanoyl, anteiso-C17) in the cytosol. anteisoheptadecanoyl-CDPdiacylglycerolsn-glycerol-3-phosphate 3-phosphatidyltransferase (EC 2.7.8.5), encoded by T509_RS04300 or T509_RS05710 or T509_RS05685. MetaNetX MNXR28717.
- Water + Phosphatidylglycerophosphate (14-methyl-hexadecanoyl, anteiso-C17) => Phosphatidylglycerol (14-methyl-hexadecanoyl, anteiso-C17) + hydrogenphosphate in the cytosol. anteisoheptadecanoyl-Phosphatidylglycerophosphate phosphohydrolase (EC 3.1.3.27), no gene assigned. MetaNetX MNXR28723.
- CDP-1,2-dianteisoheptadecanoylglycerol (14-methyl-hexadecanoyl, anteiso-C17) + L-serine => CMP + proton + Phosphatidylserine (14-methyl-hexadecanoyl, anteiso-C17) in the cytosol. anteisoheptadecanoyl-CDPdiacylglycerol-serine O-phosphatidyltransferase (EC 2.7.8.8), no gene assigned. MetaNetX MNXR28684.
- proton + Phosphatidylserine (14-methyl-hexadecanoyl, anteiso-C17) => Carbon dioxide + Phosphatidylethanolamine (14-methyl-hexadecanoyl, anteiso-C17) in the cytosol. anteisoheptadecanoyl-phosphatidylserine decarboxylase (EC 4.1.1.65), no gene assigned. MetaNetX MNXR28690.
- Water + 1,2-dianteisoheptadecanoyl-sn-glycerol 3-phosphate (14-methyl-hexadecanoyl, anteiso-C17) => 1,2-Dianteisoheptadecanoyl-sn-glycerol + hydrogenphosphate in the cytosol. anteisoheptadecanoyl-phosphatidic acid phosphatase (EC 3.1.3.4), no gene assigned. MetaNetX MNXR28696.
- 1,2-Dianteisoheptadecanoyl-sn-glycerol + UDPglucose <=> proton + Monoglucosyl-1,2 dianteisoheptadecanoylglycerol + UDP in the cytosol. anteisoheptadecanoyl-UDP-glucosyltransferase (monoglucosyl), no gene assigned. MetaNetX MNXR80529.
- Monoglucosyl-1,2 dianteisoheptadecanoylglycerol + UDPglucose <=> Diglucosyl-1,2 dianteisoheptadecanoylglycerol + proton + UDP in the cytosol. anteisoheptadecanoyl-UDP-glucosyltransferase (diglucosyl), no gene assigned. MetaNetX MNXR80520.
- Glycerol 3-phosphate + fa11coa, Iso-C17:0 CoA Isoheptadecanoyl-CoA => 1-isoheptadecanoyl-sn-glycerol 3-phosphate (15-methyl-hexadecanoyl, iso-C17) + Coenzyme A in the cytosol. isoheptadecanoyl-glycerol-3-phosphate O-acyltransferase (EC 2.3.1.15), no gene assigned. MetaNetX MNXR28662.
- 1-isoheptadecanoyl-sn-glycerol 3-phosphate (15-methyl-hexadecanoyl, iso-C17) + fa11coa, Iso-C17:0 CoA Isoheptadecanoyl-CoA => Coenzyme A + 1,2-diisoheptadecanoyl-sn-glycerol 3-phosphate (15-methyl-hexadecanoyl, iso-C17) in the cytosol. isoheptadecanoyl-1-acylglycerol-3-phosphate O-acyltransferase (EC 2.3.1.51), encoded by T509_RS04355 or T509_RS02415. MetaNetX MNXR28672.
- CTP + proton + 1,2-diisoheptadecanoyl-sn-glycerol 3-phosphate (15-methyl-hexadecanoyl, iso-C17) => CDP-1,2-diisoheptadecanoylglycerol (15-methyl-hexadecanoyl, iso-C17) + Diphosphate in the cytosol. isoheptadecanoyl-phosphatidate cytidylyltransferase (EC 2.7.7.41), encoded by T509_RS05765. MetaNetX MNXR80501.
- CDP-1,2-diisoheptadecanoylglycerol (15-methyl-hexadecanoyl, iso-C17) + Glycerol 3-phosphate => CMP + proton + Phosphatidylglycerophosphate (15-methyl-hexadecanoyl, iso-C17) in the cytosol. isoheptadecanoyl-CDPdiacylglycerolsn-glycerol-3-phosphate 3-phosphatidyltransferase (EC 2.7.8.5), encoded by T509_RS04300 or T509_RS05710 or T509_RS05685. MetaNetX MNXR28716.
- Water + Phosphatidylglycerophosphate (15-methyl-hexadecanoyl, iso-C17) => Phosphatidylglycerol (15-methyl-hexadecanoyl, iso-C17) + hydrogenphosphate in the cytosol. isoheptadecanoyl-Phosphatidylglycerophosphate phosphohydrolase (EC 3.1.3.27), no gene assigned. MetaNetX MNXR28722.
- CDP-1,2-diisoheptadecanoylglycerol (15-methyl-hexadecanoyl, iso-C17) + L-serine => CMP + proton + Phosphatidylserine (15-methyl-hexadecanoyl, iso-C17) in the cytosol. isoheptadecanoyl-CDPdiacylglycerol-serine O-phosphatidyltransferase (EC 2.7.8.8), no gene assigned. MetaNetX MNXR28683.
- proton + Phosphatidylserine (15-methyl-hexadecanoyl, iso-C17) => Carbon dioxide + Phosphatidylethanolamine (15-methyl-hexadecanoyl, iso-C17) in the cytosol. isoheptadecanoyl-phosphatidylserine decarboxylase (EC 4.1.1.65), no gene assigned. MetaNetX MNXR28689.
- Water + 1,2-diisoheptadecanoyl-sn-glycerol 3-phosphate (15-methyl-hexadecanoyl, iso-C17) => 1,2-Diisoheptadecanoyl-sn-glycerol + hydrogenphosphate in the cytosol. isoheptadecanoyl-phosphatidic acid phosphatase (EC 3.1.3.4), no gene assigned. MetaNetX MNXR28695.
- CTP + Glycerol 3-phosphate + proton => CDPglycerol + Diphosphate in the cytosol. glycerol-3-phosphate cytidylyltransferase (EC 2.7.7.39), no gene assigned. MetaNetX MNXR99874.
- Glycerol 3-phosphate + Nicotinamide adenine dinucleotide <=> Dihydroxyacetone phosphate + proton + Nicotinamide adenine dinucleotide - reduced in the cytosol. Glycerol-3-Phosphate Dehydrogenase (NAD) (EC 1.1.1.94), encoded by T509_RS02410. MetaNetX MNXR2438.
- Glycerol 3-phosphate + Nicotinamide adenine dinucleotide phosphate => Dihydroxyacetone phosphate + proton + Nicotinamide adenine dinucleotide phosphate - reduced in the cytosol. glycerol-3-phosphate dehydrogenase (NADP) (EC 1.1.1.94), encoded by T509_RS02410. Rhea 11099; KEGG R00844; MetaNetX MNXR99877.
- CDP-1,2-dioctadecanoylglycerol + L-serine => CMP + proton + phosphatidylserine (dioctadecanoyl, n-C18:0) in the cytosol. Phosphatidylserine syntase (n-C18:0) (EC 2.7.8.8), no gene assigned. MetaNetX MNXR69817.
- proton + phosphatidylserine (dioctadecanoyl, n-C18:0) => Carbon dioxide + phosphatidylethanolamine (dioctadecanoyl, n-C18:0) in the cytosol. Phosphatidylserine decarboxylase (n-C18:0) (EC 4.1.1.65), no gene assigned. MetaNetX MNXR69806.
- Water + 1,2-dioctadecanoyl-sn-glycerol 3-phosphate => 1,2-Diacyl-sn-glycerol (dioctadecanoyl, n-C18:0) + hydrogenphosphate in the cytosol. Phosphatidate phosphatase (n-C18:0) (EC 3.1.3.4), no gene assigned. MetaNetX MNXR94236.
- 1,2-Diacyl-sn-glycerol (dioctadecanoyl, n-C18:0) + ATP => ADP + proton + 1,2-dioctadecanoyl-sn-glycerol 3-phosphate in the cytosol. diacylglycerol kinase (n-C18:0) (EC 2.7.1.107), no gene assigned. MetaNetX MNXR94183.
- 1-octadecanoyl-sn-glycerol 3-phosphate + Octadecanoyl-ACP (n-C18:0ACP) => acyl carrier protein + 1,2-dioctadecanoyl-sn-glycerol 3-phosphate in the cytosol. 1-octadecanoyl-sn-glycerol 3-phosphate O-acyltransferase (n-C18:0) (EC 2.3.1.51), encoded by T509_RS04355 or T509_RS02415. MetaNetX MNXR81586.
- 1-octadecanoyl-sn-glycerol 3-phosphate + Water => Glycerol 3-phosphate + proton + octadecanoate (n-C18:0) in the cytosol. Lysophospholipase L1 (2-acylglycerophosphotidate, n-C18:0) (EC 3.1.1.5), encoded by T509_RS03160. MetaNetX MNXR69336.
- 1-acyl-sn-glycerol 3-phosphate(2-) + Water => laurate + Glycerol 3-phosphate + proton in the cytosol. Lysophospholipase L1 (2-acylglycerophosphotidate, n-C12:0) (EC 3.1.1.5), encoded by T509_RS03160. MetaNetX MNXR3269.
- 1-tetradecanoyl-sn-glycerol 3-phosphate + Water => Glycerol 3-phosphate + proton + tetradecanoate (n-C14:0) in the cytosol. Lysophospholipase L1 (2-acylglycerophosphotidate, n-C14:0) (EC 3.1.1.5), encoded by T509_RS03160. MetaNetX MNXR3270.
- 1-tetradec-7-enoyl-sn-glycerol 3-phosphate + Water => Glycerol 3-phosphate + proton + tetradecenoate (n-C14:1) in the cytosol. Lysophospholipase L1 (2-acylglycerophosphotidate, n-C14:1) (EC 3.1.1.5), encoded by T509_RS03160. MetaNetX MNXR69333.
- 1-hexadecanoyl-sn-glycerol 3-phosphate + Water => Glycerol 3-phosphate + proton + Hexadecanoate (n-C16:0) in the cytosol. Lysophospholipase L1 (2-acylglycerophosphotidate, n-C16:0) (EC 3.1.1.5), encoded by T509_RS03160. MetaNetX MNXR69334.
- 1-hexadec-9-enoyl-sn-glycerol 3-phosphate + Water => Glycerol 3-phosphate + proton + Hexadecenoate (n-C16:1) in the cytosol. Lysophospholipase L1 (2-acylglycerophosphotidate, n-C16:1) (EC 3.1.1.5), encoded by T509_RS03160. MetaNetX MNXR80380.
- 1-octadec-11-enoyl-sn-glycerol 3-phosphate + Water => Glycerol 3-phosphate + proton + octadecenoate (n-C18:1) in the cytosol. Lysophospholipase L1 (2-acylglycerophosphotidate, n-C18:1) (EC 3.1.1.5), encoded by T509_RS03160. MetaNetX MNXR69337.
- 1-Acyl-sn-glycero-3-phosphoethanolamine (n-C12:0) + Water => laurate + sn-Glycero-3-phosphoethanolamine + proton in the cytosol. Lysophospholipase L1 (2-acylglycerophosphoethanolamine, n-C12:0) (EC 3.1.1.5), encoded by T509_RS03160. MetaNetX MNXR94194.
- sn-Glycero-3-phosphoethanolamine + Water => Ethanolamine + Glycerol 3-phosphate + proton in the cytosol. Glycerophosphodiester phosphodiesterase (Glycerophosphoethanolamine) (EC 3.1.4.46), encoded by T509_RS02715. MetaNetX MNXR2803.
- 1-Acyl-sn-glycero-3-phosphoethanolamine (n-C14:0) + Water => sn-Glycero-3-phosphoethanolamine + proton + tetradecanoate (n-C14:0) in the cytosol. Lysophospholipase L1 (2-acylglycerophosphoethanolamine, n-C14:0) (EC 3.1.1.5), encoded by T509_RS03160. MetaNetX MNXR3277.
- 1-Acyl-sn-glycero-3-phosphoethanolamine (n-C14:1) + Water => sn-Glycero-3-phosphoethanolamine + proton + tetradecenoate (n-C14:1) in the cytosol. Lysophospholipase L1 (2-acylglycerophosphoethanolamine, n-C14:1) (EC 3.1.1.5), encoded by T509_RS03160. MetaNetX MNXR94195.
- 1-Acyl-sn-glycero-3-phosphoethanolamine (n-C16:0) + Water => sn-Glycero-3-phosphoethanolamine + proton + Hexadecanoate (n-C16:0) in the cytosol. Lysophospholipase L1 (2-acylglycerophosphoethanolamine, n-C16:0) (EC 3.1.1.5), encoded by T509_RS03160. MetaNetX MNXR3279.
- 1-Acyl-sn-glycero-3-phosphoethanolamine (n-C16:1) + Water => sn-Glycero-3-phosphoethanolamine + proton + Hexadecenoate (n-C16:1) in the cytosol. Lysophospholipase L1 (2-acylglycerophosphoethanolamine, n-C16:1) (EC 3.1.1.5), encoded by T509_RS03160. MetaNetX MNXR94196.
- 1-Acyl-sn-glycero-3-phosphoethanolamine (n-C18:0) + Water => sn-Glycero-3-phosphoethanolamine + proton + octadecanoate (n-C18:0) in the cytosol. Lysophospholipase L1 (2-acylglycerophosphoethanolamine, n-C18:0) (EC 3.1.1.5), encoded by T509_RS03160. MetaNetX MNXR80382.
- 1-Acyl-sn-glycero-3-phosphoethanolamine (n-C18:1) + Water => sn-Glycero-3-phosphoethanolamine + proton + octadecenoate (n-C18:1) in the cytosol. Lysophospholipase L1 (2-acylglycerophosphoethanolamine, n-C18:1) (EC 3.1.1.5), encoded by T509_RS03160. MetaNetX MNXR80383.
- 1-Acyl-sn-glycero-3-phosphoglycerol (n-C12:0) + Water => laurate + Glycerophosphoglycerol + proton in the cytosol. Lysophospholipase L1 (2-acylglycerophosphoglycerol, n-C12:0) (EC 3.1.1.5), encoded by T509_RS03160. MetaNetX MNXR94197.
- Glycerophosphoglycerol + Water => Glycerol 3-phosphate + Glycerol + proton in the cytosol. Glycerophosphodiester phosphodiesterase (Glycerophosphoglycerol) (EC 3.1.4.46), encoded by T509_RS02715. MetaNetX MNXR69183.
- 1-Acyl-sn-glycero-3-phosphoglycerol (n-C14:0) + Water => Glycerophosphoglycerol + proton + tetradecanoate (n-C14:0) in the cytosol. Lysophospholipase L1 (2-acylglycerophosphoglycerol, n-C14:0) (EC 3.1.1.5), encoded by T509_RS03160. MetaNetX MNXR94198.
- 1-Acyl-sn-glycero-3-phosphoglycerol (n-C14:1) + Water => Glycerophosphoglycerol + proton + tetradecenoate (n-C14:1) in the cytosol. Lysophospholipase L1 (2-acylglycerophosphoglycerol, n-C14:1) (EC 3.1.1.5), encoded by T509_RS03160. MetaNetX MNXR94199.
- 1-Acyl-sn-glycero-3-phosphoglycerol (n-C16:0) + Water => Glycerophosphoglycerol + proton + Hexadecanoate (n-C16:0) in the cytosol. Lysophospholipase L1 (2-acylglycerophosphoglycerol, n-C16:0) (EC 3.1.1.5), encoded by T509_RS03160. MetaNetX MNXR94200.
- 1-Acyl-sn-glycero-3-phosphoglycerol (n-C16:1) + Water => Glycerophosphoglycerol + proton + Hexadecenoate (n-C16:1) in the cytosol. Lysophospholipase L1 (2-acylglycerophosphoglycerol, n-C16:1) (EC 3.1.1.5), encoded by T509_RS03160. MetaNetX MNXR94201.
- 1-Acyl-sn-glycero-3-phosphoglycerol (n-C18:0) + Water => Glycerophosphoglycerol + proton + octadecanoate (n-C18:0) in the cytosol. Lysophospholipase L1 (2-acylglycerophosphoglycerol, n-C18:0) (EC 3.1.1.5), encoded by T509_RS03160. MetaNetX MNXR94202.
- 1-Acyl-sn-glycero-3-phosphoglycerol (n-C18:1) + Water => Glycerophosphoglycerol + proton + octadecenoate (n-C18:1) in the cytosol. Lysophospholipase L1 (2-acylglycerophosphoglycerol, n-C18:1) (EC 3.1.1.5), encoded by T509_RS03160. MetaNetX MNXR69346.
- 2-dodecanoyl-sn-glycerol 3-phosphate + Water => laurate + Glycerol 3-phosphate + 2 proton in the cytosol. Lysophospholipase L2 (2-acylglycerophosphotidate, n-C12:0) (EC 3.1.1.5), encoded by T509_RS03160. MetaNetX MNXR69347.
- 2-tetradecanoyl-sn-glycerol 3-phosphate + Water => Glycerol 3-phosphate + 2 proton + tetradecanoate (n-C14:0) in the cytosol. Lysophospholipase L2 (2-acylglycerophosphotidate, n-C14:0) (EC 3.1.1.5), encoded by T509_RS03160. MetaNetX MNXR69348.
- 2-tetradec-7-enoyl-sn-glycerol 3-phosphate + Water => Glycerol 3-phosphate + 2 proton + tetradecenoate (n-C14:1) in the cytosol. Lysophospholipase L2 (2-acylglycerophosphotidate, n-C14:1) (EC 3.1.1.5), encoded by T509_RS03160. MetaNetX MNXR69349.
- 2-hexadecanoyl-sn-glycerol 3-phosphate + Water => Glycerol 3-phosphate + 2 proton + Hexadecanoate (n-C16:0) in the cytosol. Lysophospholipase L2 (2-acylglycerophosphotidate, n-C16:0) (EC 3.1.1.5), encoded by T509_RS03160. MetaNetX MNXR83224.
- 2-hexadec-9-enoyl-sn-glycerol 3-phosphate + Water => Glycerol 3-phosphate + 2 proton + Hexadecenoate (n-C16:1) in the cytosol. Lysophospholipase L2 (2-acylglycerophosphotidate, n-C16:1) (EC 3.1.1.5), encoded by T509_RS03160. MetaNetX MNXR80385.
- 2-octadecanoyl-sn-glycerol 3-phosphate + Water => Glycerol 3-phosphate + 2 proton + octadecanoate (n-C18:0) in the cytosol. Lysophospholipase L2 (2-acylglycerophosphotidate, n-C18:0) (EC 3.1.1.5), encoded by T509_RS03160. MetaNetX MNXR83225.
- 2-octadec-11-enoyl-sn-glycerol 3-phosphate + Water => Glycerol 3-phosphate + 2 proton + octadecenoate (n-C18:1) in the cytosol. Lysophospholipase L2 (2-acylglycerophosphotidate, n-C18:1) (EC 3.1.1.5), encoded by T509_RS03160. MetaNetX MNXR69352.
- 2-Acyl-sn-glycero-3-phosphoethanolamine (n-C12:0) + Water => laurate + sn-Glycero-3-phosphoethanolamine + proton in the cytosol. Lysophospholipase L2 (2-acylglycerophosphoethanolamine, n-C12:0) (EC 3.1.1.5), encoded by T509_RS03160. MetaNetX MNXR94217.
- 2-Acyl-sn-glycero-3-phosphoethanolamine (n-C14:0) + Water => sn-Glycero-3-phosphoethanolamine + proton + tetradecanoate (n-C14:0) in the cytosol. Lysophospholipase L2 (2-acylglycerophosphoethanolamine, n-C14:0) (EC 3.1.1.5), encoded by T509_RS03160. MetaNetX MNXR3312.
- 2-Acyl-sn-glycero-3-phosphoethanolamine (n-C14:1) + Water => sn-Glycero-3-phosphoethanolamine + proton + tetradecenoate (n-C14:1) in the cytosol. Lysophospholipase L2 (2-acylglycerophosphoethanolamine, n-C14:1) (EC 3.1.1.5), encoded by T509_RS03160. MetaNetX MNXR94218.
- 2-Acyl-sn-glycero-3-phosphoethanolamine (n-C16:0) + Water => sn-Glycero-3-phosphoethanolamine + proton + Hexadecanoate (n-C16:0) in the cytosol. Lysophospholipase L2 (2-acylglycerophosphoethanolamine, n-C16:0) (EC 3.1.1.5), encoded by T509_RS03160. MetaNetX MNXR69370.
- 2-Acyl-sn-glycero-3-phosphoethanolamine (n-C16:1) + Water => sn-Glycero-3-phosphoethanolamine + proton + Hexadecenoate (n-C16:1) in the cytosol. Lysophospholipase L2 (2-acylglycerophosphoethanolamine, n-C16:1) (EC 3.1.1.5), encoded by T509_RS03160. MetaNetX MNXR94219.
- 2-Acyl-sn-glycero-3-phosphoethanolamine (n-C18:0) + Water => sn-Glycero-3-phosphoethanolamine + proton + octadecanoate (n-C18:0) in the cytosol. Lysophospholipase L2 (2-acylglycerophosphoethanolamine, n-C18:0) (EC 3.1.1.5), encoded by T509_RS03160. MetaNetX MNXR69371.
- 2-Acyl-sn-glycero-3-phosphoethanolamine (n-C18:1) + Water => sn-Glycero-3-phosphoethanolamine + proton + octadecenoate (n-C18:1) in the cytosol. Lysophospholipase L2 (2-acylglycerophosphoethanolamine, n-C18:1) (EC 3.1.1.5), encoded by T509_RS03160. MetaNetX MNXR94220.
- 2-Acyl-sn-glycero-3-phosphoglycerol (n-C12:0) + Water => laurate + Glycerophosphoglycerol + proton in the cytosol. Lysophospholipase L2 (2-acylglycerophosphoglycerol, n-C12:0) (EC 3.1.1.5), encoded by T509_RS03160. MetaNetX MNXR94221.
- 2-Acyl-sn-glycero-3-phosphoglycerol (n-C14:0) + Water => Glycerophosphoglycerol + proton + tetradecanoate (n-C14:0) in the cytosol. Lysophospholipase L2 (2-acylglycerophosphoglycerol, n-C14:0) (EC 3.1.1.5), encoded by T509_RS03160. MetaNetX MNXR94222.
- 2-Acyl-sn-glycero-3-phosphoglycerol (n-C14:1) + Water => Glycerophosphoglycerol + proton + tetradecenoate (n-C14:1) in the cytosol. Lysophospholipase L2 (2-acylglycerophosphoglycerol, n-C14:1) (EC 3.1.1.5), encoded by T509_RS03160. MetaNetX MNXR94223.
- 2-Acyl-sn-glycero-3-phosphoglycerol (n-C16:0) + Water => Glycerophosphoglycerol + proton + Hexadecanoate (n-C16:0) in the cytosol. Lysophospholipase L2 (2-acylglycerophosphoglycerol, n-C16:0) (EC 3.1.1.5), encoded by T509_RS03160. MetaNetX MNXR94224.
- 2-Acyl-sn-glycero-3-phosphoglycerol (n-C16:1) + Water => Glycerophosphoglycerol + proton + Hexadecenoate (n-C16:1) in the cytosol. Lysophospholipase L2 (2-acylglycerophosphoglycerol, n-C16:1) (EC 3.1.1.5), encoded by T509_RS03160. MetaNetX MNXR94225.
- 2-Acyl-sn-glycero-3-phosphoglycerol (n-C18:0) + Water => Glycerophosphoglycerol + proton + octadecanoate (n-C18:0) in the cytosol. Lysophospholipase L2 (2-acylglycerophosphoglycerol, n-C18:0) (EC 3.1.1.5), encoded by T509_RS03160. MetaNetX MNXR94226.
- 2-Acyl-sn-glycero-3-phosphoglycerol (n-C18:1) + Water => Glycerophosphoglycerol + proton + octadecenoate (n-C18:1) in the cytosol. Lysophospholipase L2 (2-acylglycerophosphoglycerol, n-C18:1) (EC 3.1.1.5), encoded by T509_RS03160. MetaNetX MNXR94227.

Genes: T509_RS04355, T509_RS02415, T509_RS05765, T509_RS02410, T509_RS02715, T509_RS03160, T509_RS04300, T509_RS05710, T509_RS05685